Naphthalene degradation in Bacillus subtilis subsp. subtilis str. 168
Subsystem of iBsu1147R (tibbdc/ECMpy), a genome-scale metabolic model of Bacillus subtilis subsp. subtilis str. 168. It holds 4 reactions and 2 genes.
The model file names no subsystems; reactions are grouped by the subsystem or pathway that their identifiers have in BiGG, VMH, KEGG or MetaCyc, so a group may be only a fragment of its pathway.

- 2-Methylnaphthalene + Fumarate → Naphthyl-2-methyl-succinic acid in the cytosol. Spore photoproduct lyase (EC 4.1.99.-), encoded by splB [BSU13930].
- 2 H+ + 3-Methylsalicylate + NADH + Oxygen → 2,3-Dihydroxytoluene + CO2 + H2O + NAD+ in the cytosol. Salicylate hydroxylase (EC 1.14.13.1), encoded by flvM [BSU07230].
- 4-Hydroxymethylsalicylate + 2 H+ + NADH + Oxygen → 4-Hydroxymethylcatechol + CO2 + H2O + NAD+ in the cytosol. Salicylate hydroxylase (EC 1.14.13.1), encoded by flvM [BSU07230].
- 2 H+ + 4-Methylsalicylate + NADH + Oxygen → 4-Methylcatechol + CO2 + H2O + NAD+ in the cytosol. Salicylate hydroxylase (EC 1.14.13.1), encoded by flvM [BSU07230].

Genes: splB, flvM